Fructose and mannose metabolism in Limosilactobacillus fermentum 3872
Subsystem of Lactobacillus fermentum 3872 (Tjmoutinho/Lactobacillus), a genome-scale metabolic model of Limosilactobacillus fermentum 3872. It holds 4 reactions and 4 genes.
The model file names no subsystems; reactions are grouped by the subsystem or pathway that their identifiers have in BiGG, VMH, KEGG or MetaCyc, so a group may be only a fragment of its pathway.

1. ATP:D-glyceraldehyde 3-phosphotransferase, EC 2.7.1.28
   ATP + D-Glyceraldehyde <-> ADP + H+ + Glyceraldehyde3-phosphate  (cytosol)
   Genes: 1381124_._3_._peg_._2155

2. ATP:D-fructose 1-phosphotransferase, EC 2.7.1.3
   ATP + D-Fructose <-> ADP + H+ + D-fructose-1-phosphate  (cytosol)
   Genes: 1381124_._3_._peg_._897

3. ATP:D-fructose-1-phosphate 6-phosphotransferase, EC 2.7.1.56
   ATP + D-fructose-1-phosphate <-> ADP + H+ + D-fructose-1,6-bisphosphate  (cytosol)
   Genes: 1381124_._3_._peg_._2230

4. L-Rhamnulose-1-phosphate lactaldehyde-lyase, EC 4.1.2.19
   L-Rhamnulose 1-phosphate <-> Glycerone-phosphate + L-Lactaldehyde  (cytosol)
   Genes: 1381124_._3_._peg_._1142